One subsystem of AGORA 1.03 Clostridium hylemonae DSM 15053, a genome-scale metabolic model of Clostridium hylemonae DSM 15053: 3 reactions and 10 genes.

1. 2-Oxobutanoate formate lyase, EC 2.3.1, 2.3.1.54
   2-Oxobutanoate + Coenzyme A -> Formate + Propanoyl-CoA  (cytosol)
   Genes: 553973.6.peg.1203 or 553973.6.peg.3183 or (553973.6.peg.3258 and 553973.6.peg.3259) or 553973.6.peg.351 or 553973.6.peg.606 or 553973.6.peg.788 or 553973.6.peg.971

2. Phosphate acetyltransferase, EC 2.3.1.222, 2.3.1.8
   hydrogenphosphate + Propanoyl-CoA -> Coenzyme A + Propanoyl phosphate  (cytosol)
   Genes: 553973.6.peg.2363

3. Propionate kinase, EC 2.7.2.15
   ADP + Propanoyl phosphate <-> ATP + propionate  (cytosol)
   Genes: 553973.6.peg.2364

Genes: 553973.6.peg.1203, 553973.6.peg.3183, 553973.6.peg.3258, 553973.6.peg.3259, 553973.6.peg.351, 553973.6.peg.606, 553973.6.peg.788, 553973.6.peg.971, 553973.6.peg.2364, 553973.6.peg.2363

Subsystem: Propanoate metabolism